AGORA2 Staphylococcus aureus subsp aureus CIG1835: Glycolysis/gluconeogenesis
Organism: Staphylococcus aureus subsp aureus CIG1835
33 reactions and 33 genes.

reaction | equation | compartment | EC | gene rule | PMID
6-phospho-beta-glucosidase | H2O + Salicin 6-phosphate => 2-(Hydroxymethyl)phenol + D-Glucose 6-phosphate | cytosol | 3.2.1.86 | DH60_RS06540 | -
alpha-D-Glucose 6-phosphate ketol-isomerase | D-Glucose 6-phosphate <=> beta-D-glucose 6-phosphate | cytosol | 5.3.1.9 | DH60_RS09290 | -
beta-D-Glucose 6-phosphate ketol-isomerase | beta-D-glucose 6-phosphate <=> D-Fructose 6-phosphate | cytosol | 5.3.1.9 | DH60_RS09290 | -
Phosphofructokinase | ATP + D-Fructose 6-phosphate => ADP + D-Fructose 1,6-bisphosphate + H+ | cytosol | 2.7.1.11 | 931441.3.2009_22.peg | -
Fructose-Bisphosphate Aldolase | D-Fructose 1,6-bisphosphate <=> Dihydroxyacetone phosphate + Glyceraldehyde 3-phosphate | cytosol | 4.1.2.13 | 931441.3.134_4.peg or 931441.3.2434_5.peg | -
Triose-Phosphate Isomerase | Dihydroxyacetone phosphate <=> Glyceraldehyde 3-phosphate | cytosol | 5.3.1.1 | 931441.3.935_45.peg | -
Glyceraldehyde-3-Phosphate Dehydrogenase | Glyceraldehyde 3-phosphate + NAD+ + phosphate <=> 3-Phospho-D-glyceroyl phosphate + H+ + NADH | cytosol | 1.2.1.12, 1.2.1.59 | - | -
Acylphosphatase | 3-Phospho-D-glyceroyl phosphate + H2O => 3-Phospho-D-glycerate + H+ + phosphate | cytosol | 3.6.1.7 | DH60_RS11470 | -
Phosphoglycerate Kinase | 3-Phospho-D-glycerate + ATP <=> 3-Phospho-D-glyceroyl phosphate + ADP | cytosol | 2.7.2.3 | 931441.3.934_30.peg | -
D-Glyceraldehyde-3-phosphate:NADP+ oxidoreductase(phosphorylating) | Glyceraldehyde 3-phosphate + NADP+ + phosphate <=> 3-Phospho-D-glyceroyl phosphate + H+ + NADPH | cytosol | 1.2.1.13, 1.2.1.59 | 931441.3.2259_12.peg | -
Phosphoglycerate Mutase | D-Glycerate 2-phosphate <=> 3-Phospho-D-glycerate | cytosol | 5.4.2.1, 5.4.2.11, 5.4.2.12 | 931441.3.1608_33.peg or 931441.3.936_34.peg | -
Fructose-Bisphosphatase | D-Fructose 1,6-bisphosphate + H2O => D-Fructose 6-phosphate + phosphate | cytosol | 3.1.3.11 | 931441.3.44_9.peg | -
Glucose-6-Phosphate Isomerase | D-Glucose 6-phosphate <=> D-Fructose 6-phosphate | cytosol | 5.3.1.9 | 931441.3.1044_27.peg | -
Phosphoglucomutase | D-Glucose 1-phosphate <=> D-Glucose 6-phosphate | cytosol | 5.4.2.2, 5.4.2.5, 5.4.2.8 | - | -
Salicin 6 phosphate glucohydrolase | H2O + Salicin 6-phosphate => 2-(Hydroxymethyl)phenol + beta-D-glucose 6-phosphate | cytosol | 3.2.1.86 | DH60_RS06540 | -
Arbutin 6-phosphate glucohydrolase | Arbutin 6-phosphate + H2O => D-Glucose 6-phosphate + Hydroquinone | cytosol | 3.2.1.86 | DH60_RS06540 | -
Arbutin 6-phosphate glucohydrolase | Arbutin 6-phosphate + H2O => beta-D-glucose 6-phosphate + Hydroquinone | cytosol | 3.2.1.86 | DH60_RS06540 | -
alcohol dehydrogenase (ethanol) | Ethanol + NAD+ <=> Acetaldehyde + H+ + NADH | cytosol | 1.1.1.1, 1.1.1.71 | DH60_RS07970 or DH60_RS05285 or DH60_RS05990 | -
Aldehyde Dehydrogenase (Acetaldehyde, NAD) | Acetaldehyde + H2O + NAD+ => Acetate + 2 H+ + NADH | cytosol | 1.2.1.3, 1.2.1.5 | DH60_RS15520 or DH60_RS16420 | -
Acetyl Coenzyme A Synthetase | Acetate + ATP + CoA => Acetyl-CoA + AMP + Diphosphate | cytosol | 6.2.1.1 | DH60_RS14200 | -
pyruvate dehydrogenase (dihydrolipoamide) reversible | S-Acetyldihydrolipoamide + CoA <=> Acetyl-CoA + dihydrolipoamide | cytosol | 2.3.1.12 | DH60_RS09940 | -
pyruvate dehydrogenase (dihydrolipoamide dehydrogenase) | dihydrolipoamide + NAD+ => H+ + lipoamide + NADH | cytosol | 1.8.1.4 | DH60_RS13195 or DH60_RS09945 or DH60_RS07870 | -
Thiamin diphosphate carboxylase | Acetaldehyde + Thiamine diphosphate <=> Hydroxy ethyl Thiamin diphosphate | cytosol | - | DH60_RS06170 | -
aldehyde dehydrogenase D glyceraldehyde NAD | D-Glyceraldehyde + H2O + NAD+ => D-glycerate + 2 H+ + NADH | cytosol | - | DH60_RS16420 or DH60_RS15520 | -
6-phospho-beta-glucosidase | 6-Phospho-beta-D-glucosyl-(1,4)-D-glucose + H2O => D-Glucose 6-phosphate + D-glucose | cytosol | 3.2.1.86 | DH60_RS06540 | -
aldose 1-epimerase (glucose), reversible | beta D-glucose <=> D-glucose | cytosol | 5.1.3.3 | DH60_RS11675 | -
Hexokinase (D-Glucose:ATP) | ATP + D-glucose => ADP + D-Glucose 6-phosphate + H+ | cytosol | 2.7.1.1, 2.7.1.2 | DH60_RS13335 | -
Enolase | D-Glycerate 2-phosphate <=> H2O + Phosphoenolpyruvate | cytosol | 4.2.1.11 | 931441.3.937_3.peg | -
Pyruvate Kinase | ADP + H+ + Phosphoenolpyruvate => ATP + Pyruvate | cytosol | 2.7.1.40 | 931441.3.2008_36.peg | -
L-Lactate Dehydrogenase | L-lactate + NAD+ <=> H+ + NADH + Pyruvate | cytosol | 1.1.1.27 | DH60_RS04840 or DH60_RS06415 | -
fructose-1-phosphate kinase | ATP + D-Fructose 1-phosphate => ADP + D-Fructose 1,6-bisphosphate + H+ | cytosol | 2.7.1.56 | DH60_RS08415 and DH60_RS16635 | -
ATPD-glucose 6-phosphotransferase | ATP + beta D-glucose => ADP + beta-D-glucose 6-phosphate + H+ | cytosol | 2.7.1.1 | DH60_RS13335 | -
Phosphofructokinase | ATP + D-Tagatose 6-phosphate => ADP + H+ + D-Tagatose 1,6-biphosphate | cytosol | 2.7.1.11 | (DH60_RS08415 and DH60_RS16635) or DH60_RS14020 | -

Genes: DH60_RS06540, DH60_RS14200, DH60_RS11470, DH60_RS07970, DH60_RS05285, DH60_RS05990, DH60_RS15520, DH60_RS16420, 931441.3.937_3.peg, 931441.3.134_4.peg, 931441.3.2434_5.peg, 931441.3.44_9.peg, DH60_RS08415, DH60_RS16635, DH60_RS09290, DH60_RS11675, 931441.3.2259_12.peg, DH60_RS13335, DH60_RS04840, DH60_RS06415, DH60_RS09940, DH60_RS13195, DH60_RS09945, DH60_RS07870, 931441.3.2009_22.peg, DH60_RS14020, 931441.3.1044_27.peg, 931441.3.934_30.peg, 931441.3.1608_33.peg, 931441.3.936_34.peg, 931441.3.2008_36.peg, DH60_RS06170, 931441.3.935_45.peg